pinocembrin C-glucosylation in an organism or community that the file does not name
Subsystem of Generated from BioCyc Pathway/Genome Database (bernardnguyen/RetSynth), a genome-scale metabolic model of an organism or community that the file does not name. It holds 6 reactions and 2 genes.

reaction | equation | compartment | EC | gene rule | PMID
RXN-14083 | (2S)-pinocembrin + NADPH + oxygen + H+ → 2,5,7-trihydroxyflavanone + NADP+ + H2O | CCO-CYTOSOL | 1.14.13.- | G-12187 | -
RXN-14084 | H+ + 2,5,7-trihydroxyflavanone ⇌ 2,5,7-trihydroxyflavanone dibenzoylmethane tautomer | CCO-CYTOSOL | - | - | -
RXN-14085 | 2,5,7-trihydroxyflavanone dibenzoylmethane tautomer + UDP-alpha-D-glucose → 8C-glucosyl-2,5,7-trihydroxyflavanone + UDP + 2 H+ | CCO-CYTOSOL | 2.4.1.- | () or (G-12193) | -
RXN-14087 | H+ + 8C-glucosyl-2,5,7-trihydroxyflavanone → 8C-hexosyl chrysin + H2O | CCO-CYTOSOL | 4.2.1.- | - | -
RXN-14086 | 2,5,7-trihydroxyflavanone dibenzoylmethane tautomer + UDP-alpha-D-glucose → 6C-glucosyl-2,5,7-trihydroxyflavanone + UDP + H+ | CCO-CYTOSOL | 2.4.1.- | () or (G-12193) | -
RXN-14088 | 6C-glucosyl-2,5,7-trihydroxyflavanone → H+ + 6C-hexosyl chrysin + H2O | CCO-CYTOSOL | 4.2.1.- | - | -